# Cardiolipin Biosynthesis CL(18:1(11Z)/18:0/22:6(4Z,7Z,10Z,13Z,16Z,19Z)/18:0) (SMP0078733, PW079749)

Organism: Bos taurus
Category: Metabolic

## Description
Cardiolipin (CL) is an important component of the inner mitochondrial membrane where it constitutes about 20% of the total lipid composition. It is essential for the optimal function of numerous enzymes that are involved in mitochondrial energy metabolism. (Wikipedia) Cardiolipin biosynthesis occurs mainly in the mitochondria, but there also exists an alternative synthesis route for CDP-diacylglycerol that takes place in the endoplasmic reticulum. This second route may supplement this pathway. All membrane-localized enzymes are coloured dark green in the image. First, dihydroxyacetone phosphate (or glycerone phosphate) from glycolysis is used by the cytosolic enzyme glycerol-3-phosphate dehydrogenase [NAD(+)] to synthesize sn-glycerol 3-phosphate. Second, the mitochondrial outer membrane enzyme glycerol-3-phosphate acyltransferase esterifies an acyl-group to the sn-1 position of sn-glycerol 3-phosphate to form 1-acyl-sn-glycerol 3-phosphate (lysophosphatidic acid or LPA). Third, the enzyme 1-acyl-sn-glycerol-3-phosphate acyltransferase converts LPA into phosphatidic acid (PA or 1,2-diacyl-sn-glycerol 3-phosphate) by esterifying an acyl-group to the sn-2 position of the glycerol backbone. PA is then transferred to the inner mitochondrial membrane to continue cardiolipin synthesis. Fourth, magnesium-dependent phosphatidate cytidylyltransferase catalyzes the conversion of PA into CDP-diacylglycerol. Fifth, CDP-diacylglycerol--glycerol-3-phosphate 3-phosphatidyltransferase synthesizes phosphatidylglycerophosphate (PGP). Sixth, phosphatidylglycerophosphatase and protein-tyrosine phosphatase dephosphorylates PGP to form phosphatidylglycerol (PG). Last, cardiolipin synthase catalyzes the synthesis of cardiolipin by transferring a phosphatidyl group from a second CDP-diacylglycerol to PG. It requires a divalent metal cation cofactor.

## Steps
1. NADH + Dihydroxyacetone phosphate + Hydrogen Ion => NAD + Glycerol 3-phosphate; enzyme: Glycerol-3-phosphate dehydrogenase [NAD(+)], cytoplasmic (GPD1)
2. Glycerol 3-phosphate + cis-Vaccenoyl-CoA => Coenzyme A + LPA(18:1(11Z)/0:0); enzyme: Dihydroxyacetone phosphate acyltransferase (GNPAT)
3. Stearoyl-CoA + LPA(18:1(11Z)/0:0) => Coenzyme A + PA(18:1(11Z)/18:0); enzyme: 1-acyl-sn-glycerol-3-phosphate acyltransferase delta (AGPAT4)
4. Transport: PA(18:1(11Z)/18:0) [Mitochondrial Outer Membrane] => PA(18:1(11Z)/18:0) [Mitochondrial Inner Membrane]
5. Cytidine triphosphate + PA(18:1(11Z)/18:0) => CDP-DG(18:1(11Z)/18:0) + Pyrophosphate; enzyme: Phosphatidate cytidylyltransferase 2 (CDS2); EC 2.7.7.41
6. CDP-DG(18:1(11Z)/18:0) + Glycerol 3-phosphate => Cytidine monophosphate + PGP(18:1(11Z)/18:0); enzyme: CDP-diacylglycerol--glycerol-3-phosphate 3-phosphatidyltransferase, mitochondrial (PGS1); EC 2.7.8.5
7. Water + PGP(18:1(11Z)/18:0) => Phosphate + PG(18:1(11Z)/18:0); enzyme: Protein tyrosine phosphatase, mitochondrial 1 (PTPMT1)
8. PG(18:1(11Z)/18:0) + CDP-DG(22:6(4Z,7Z,10Z,13Z,16Z,19Z)/18:0) => Cytidine monophosphate + CL(18:1(11Z)/18:0/22:6(4Z,7Z,10Z,13Z,16Z,19Z)/18:0); enzyme: CRLS1 protein (CRLS1)

## Linked pathways
Glycolysis via Dihydroxyacetone phosphate

## Proteins
Glycerol-3-phosphate dehydrogenase [NAD(+)], cytoplasmic (GPD1, Q5EA88); Phosphatidate cytidylyltransferase 2 (CDS2, A0JNC1); Dihydroxyacetone phosphate acyltransferase (GNPAT, A4IF87); CDP-diacylglycerol--glycerol-3-phosphate 3-phosphatidyltransferase, mitochondrial (PGS1, Q2KJ28); CRLS1 protein (CRLS1, A5PJS7); Protein tyrosine phosphatase, mitochondrial 1 (PTPMT1, Q2NKZ7); 1-acyl-sn-glycerol-3-phosphate acyltransferase delta (AGPAT4, Q5E9R2)

## Metabolites
CDP-DG(18:1(11Z)/18:0); CDP-DG(22:6(4Z,7Z,10Z,13Z,16Z,19Z)/18:0); CL(18:1(11Z)/18:0/22:6(4Z,7Z,10Z,13Z,16Z,19Z)/18:0); Coenzyme A; Cytidine monophosphate; Cytidine triphosphate; Dihydroxyacetone phosphate; Glycerol 3-phosphate; Hydrogen Ion; LPA(18:1(11Z)/0:0); NAD; NADH; PA(18:1(11Z)/18:0); PG(18:1(11Z)/18:0); PGP(18:1(11Z)/18:0); Phosphate; Pyrophosphate; Stearoyl-CoA; Water; cis-Vaccenoyl-CoA